Cardiolipin Biosynthesis CL(18:1(9Z)/20:2(11Z,14Z)/18:0/18:0) (SMP0215186)

Organism: Homo sapiens
Category: Metabolite Pathway / Metabolic

Summary:
Cardiolipin (CL) is an important component of the inner mitochondrial membrane where it constitutes about 20% of the total lipid composition. It is essential for the optimal function of numerous enzymes that are involved in mitochondrial energy metabolism (Wikipedia). Cardiolipin biosynthesis occurs mainly in the mitochondria, but there also exists an alternative synthesis route for CDP-diacylglycerol that takes place in the endoplasmic reticulum. This second route may supplement this pathway. All membrane-localized enzymes are coloured dark green in the image. First, dihydroxyacetone phosphate (or glycerone phosphate) from glycolysis is used by the cytosolic enzyme glycerol-3-phosphate dehydrogenase [NAD(+)] to synthesize sn-glycerol 3-phosphate. Second, the mitochondrial outer membrane enzyme glycerol-3-phosphate acyltransferase esterifies an acyl-group to the sn-1 position of sn-glycerol 3-phosphate to form 1-acyl-sn-glycerol 3-phosphate (lysophosphatidic acid or LPA). Third, the enzyme 1-acyl-sn-glycerol-3-phosphate acyltransferase converts LPA into phosphatidic acid (PA or 1,2-diacyl-sn-glycerol 3-phosphate) by esterifying an acyl-group to the sn-2 position of the glycerol backbone. PA is then transferred to the inner mitochondrial membrane to continue cardiolipin synthesis. Fourth, magnesium-dependent phosphatidate cytidylyltransferase catalyzes the conversion of PA into CDP-diacylglycerol. Fifth, CDP-diacylglycerol--glycerol-3-phosphate 3-phosphatidyltransferase synthesizes phosphatidylglycerophosphate (PGP). Sixth, phosphatidylglycerophosphatase and protein-tyrosine phosphatase dephosphorylates PGP to form phosphatidylglycerol (PG). Last, cardiolipin synthase catalyzes the synthesis of cardiolipin by transferring a phosphatidyl group from a second CDP-diacylglycerol to PG. It requires a divalent metal cation cofactor.

Reactions among these elements:
1. Dihydroxyacetone phosphate + NADH => Glycerol 3-phosphate + NAD; enzyme: Glycerol-3-phosphate dehydrogenase [NAD(+)], cytoplasmic (GPD1)
2. Oleoyl-CoA + Glycerol 3-phosphate => Coenzyme A + LysoPA(18:1(9Z)/0:0); enzyme: Glycerol-3-phosphate acyltransferase (GPAM), glycerol-3-phosphate acyltransferase
3. LysoPA(18:1(9Z)/0:0) + Eicosadienoyl-CoA => Coenzyme A + PA(18:1(9Z)/20:2(11Z,14Z)); enzyme: 1-Acyl-sn-glycerol-3-phosphate acyltransferase epsilon

Proteins:
Glycerol-3-phosphate dehydrogenase [NAD(+)], cytoplasmic (GPD1, P21695); 1-Acyl-sn-glycerol-3-phosphate acyltransferase epsilon (AGPAT5, Q9NUQ2); Phosphatidate cytidylyltransferase 2 (CDS2, O95674); CDP-diacylglycerol--glycerol-3-phosphate 3-phosphatidyltransferase, mitochondrial (PGS1, Q32NB8); Phosphatidylglycerophosphatase and protein-tyrosine phosphatase 1 (PTPMT1, Q8WUK0); Cardiolipin synthase (CRLS1, Q9UJA2); Glycerol-3-phosphate acyltransferase

Genes in the diagram:
GPAM

Metabolites:
CDP-DG(18:0/18:0); Coenzyme A; Cytidine monophosphate; Cytidine triphosphate; Dihydroxyacetone phosphate; Eicosadienoyl-CoA; Glycerol 3-phosphate; Hydrogen Ion; LysoPA(18:1(9Z)/0:0); NAD; NADH; Oleoyl-CoA; PA(18:1(9Z)/20:2(11Z,14Z)); PG(16:0/16:0); Phosphate; Pyrophosphate; Water

References:
PMID 16678169, PMID 21173190, PMID 22409430, PMID 16460752, PMID 24549054, PMID 7772607, PMID 14702039, PMID 17974005